One subsystem of AGORA2 Cutibacterium acnes HL050PA2, a genome-scale metabolic model of Cutibacterium acnes HL050PA2, version 2.01: 20 reactions and 10 genes.

1. S-adenosylmethione:2-demthylmenaquinole methyltransferase (menaquinone 8), EC 2.1.1.163
   2-Demethylmenaquinol 8 + S-Adenosyl-L-methionine -> S-Adenosyl-L-homocysteine + H+ + Menaquinol 8  (cytosol)
   MetaNetX MNXR710

2. S-adenosylmethione:2-demthylmenaquinone methyltransferase (menaquinone 8)
   2-Demethylmenaquinone 8 + S-Adenosyl-L-methionine <-> S-Adenosyl-L-homocysteine + H+ + Menaquinone 8  (cytosol)
   Genes: 765101.3.1215.peg
   MetaNetX MNXR68360

3. Chorismate pyruvate lyase, EC 4.1.3.40
   chorismate -> 4-hydroxybenzoate + Pyruvate  (cytosol)
   MetaNetX MNXR1161

4. Hydroxybenzoate octaprenyltransferase, EC 2.5.1.39
   4-hydroxybenzoate + all-trans-Octaprenyl diphosphate -> 3-Octaprenyl-4-hydroxybenzoate + Diphosphate  (cytosol)
   MetaNetX MNXR55621

5. Octaprenyl-hydroxybenzoate decarboxylase, EC 4.1.1.-
   3-Octaprenyl-4-hydroxybenzoate + H+ -> 2-Octaprenylphenol + CO2  (cytosol)
   MetaNetX MNXR3978

6. 2-Octaprenylphenol hydroxylase (anaerobic)
   2-Octaprenylphenol + 2 ATP + 3 H2O + NAD+ -> 2-Octaprenyl-6-hydroxyphenol + 2 ADP + 3 H+ + NADH + 2 phosphate  (cytosol)
   MetaNetX MNXR3981

7. 2-octaprenyl-6-hydroxyphenol methylase, EC 2.1.1.222, 2.1.1.64
   2-Octaprenyl-6-hydroxyphenol + S-Adenosyl-L-methionine -> 2-Octaprenyl-6-methoxyphenol + S-Adenosyl-L-homocysteine + H+  (cytosol)
   MetaNetX MNXR3953

8. 2-octaprenyl-6-methoxyphenol hydroxylase (anaerobic), EC 1.14.13.-
   2-Octaprenyl-6-methoxyphenol + 2 ATP + 3 H2O + NAD+ -> 2-Octaprenyl-6-methoxy-1,4-benzoquinol + 2 ADP + 3 H+ + NADH + 2 phosphate  (cytosol)

9. 2-Octaprenyl-6-methoxy-benzoquinol methylase, EC 2.1.1.201
   2-Octaprenyl-6-methoxy-1,4-benzoquinol + S-Adenosyl-L-methionine -> 2-Octaprenyl-3-methyl-6-methoxy- 1,4-benzoquinol + S-Adenosyl-L-homocysteine + H+  (cytosol)
   MetaNetX MNXR69584

10. 2-Octaprenyl-3-methyl-6-methoxy-1,4-benzoquinol hydroxylase (anaerobic), EC 1.14.13.-
   2-Octaprenyl-3-methyl-6-methoxy- 1,4-benzoquinol + 2 ATP + 3 H2O + NAD+ -> 2-Octaprenyl-3-methyl-5-hydroxy-6-methoxy-1,4-benzoquinol + 2 ADP + 3 H+ + NADH + 2 phosphate  (cytosol)
   MetaNetX MNXR69587

11. 3-Dimethylubiquinonol 3-methyltransferase, EC 2.1.1.64
   2-Octaprenyl-3-methyl-5-hydroxy-6-methoxy-1,4-benzoquinol + S-Adenosyl-L-methionine -> S-Adenosyl-L-homocysteine + H+ + Ubiquinol-8  (cytosol)
   MetaNetX MNXR1632

12. 2 succinyl 6 hydroxy 2 4 cyclohexadiene 1 carboxylate synthase, EC 4.2.99.20, 2.2.1.9
   2-Oxoglutarate + H+ + Isochorismate <-> 2-Succinyl-6-hydroxy-2,4-cyclohexadiene-1-carboxylate + CO2 + Pyruvate  (cytosol)
   MetaNetX MNXR27537

13. O-succinylbenzoate-CoA synthase, EC 4.2.1.-
   2-Succinyl-6-hydroxy-2,4-cyclohexadiene-1-carboxylate -> H2O + o-Succinylbenzoate  (cytosol)
   Genes: 765101.3.1974.peg
   MetaNetX MNXR4945

14. o-succinylbenzoate-CoA ligase, EC 6.2.1.26
   ATP + CoA + o-Succinylbenzoate -> AMP + Diphosphate + O-Succinylbenzoyl-CoA  (cytosol)
   Genes: 765101.3.1429.peg or 765101.3.1970.peg
   MetaNetX MNXR4944

15. 1,4-dihydroxy-2-naphthoyl-CoA synthase
   H+ + O-Succinylbenzoyl-CoA -> 1,4-Dihydroxy-2-naphthoyl-CoA + H2O  (cytosol)
   Genes: HMPREF9599_RS01790

16. 1,4-dihydroxy-2-naphthoyl-CoA hydrolase
   1,4-Dihydroxy-2-naphthoyl-CoA + H2O -> CoA + 1,4-Dihydroxy-2-naphthoate + H+  (cytosol)
   Genes: 765101.3.2066.peg

17. 1,4-dihydroxy-2-naphthoate octaprenyltransferase
   1,4-Dihydroxy-2-naphthoate + all-trans-Octaprenyl diphosphate -> 2-Demethylmenaquinone 8 + CO2 + H+ + Diphosphate  (cytosol)
   Genes: 765101.3.1206.peg

18. naphthoate synthase, EC 4.1.3.36
   O-Succinylbenzoyl-CoA -> CoA + 1,4-Dihydroxy-2-naphthoate  (cytosol)
   Genes: 765101.3.1969.peg
   MetaNetX MNXR3857

19. isochorismate synthase, EC 5.4.99.6
   chorismate <-> Isochorismate  (cytosol)
   Genes: 765101.3.1972.peg
   MetaNetX MNXR3070

20. 2-succinyl-5-enolpyruvyl-6-hydroxy-3-cyclohexene-1-carboxylic-acid synthase, EC 2.2.1.9
   2-Oxoglutarate + H+ + Isochorismate -> 2-Succinyl-5-enolpyruvyl-6-hydroxy-3-cyclohexene-1-carboxylate + CO2  (cytosol)
   Genes: 765101.3.1973.peg
   MetaNetX MNXR57284

Subsystem: Ubiquinone and other terpenoid-quinone biosynthesis